Path2Models BMID000000140836: Various types of N-glycan biosynthesis
Organism: Kluyveromyces lactis (strain ATCC 8585 / CBS 2359 / DSM 70799 / NBRC 1267 / NRRL Y-1140 / WM37)
13 reactions and 19 genes.
The model assigns no subsystems; reactions are grouped by the KEGG pathway of their KEGG reaction, so a group may be only a fragment of its pathway. Arrows are two-way because the pipeline did not curate directions.

1. R05982_c, EC 3.2.1.113
   4 H2O + MNXM6479 ⇌ 4 D-mannopyranose + MNXM9328  (intracellular)
   Genes: KLLA0B04356g or KLLA0F08899g

2. alpha 1,2-mannosyloligosaccharide alpha-D-mannohydrolase, EC 3.2.1.113
   H2O + MNXM6479 ⇌ D-mannopyranose + MNXM7899  (intracellular)
   Genes: KLLA0B04356g or KLLA0F08899g

3. MNXR60861_i, EC 2.4.1.232
   MNXM13328 + GDP(2-) ⇌ MNXM7899 + GDP-alpha-D-mannose  (intracellular)
   Genes: KLLA0F22220g

4. glycosyl transferase family 1 protein, EC 2.4.1.131
   GDP-alpha-D-mannose + MNXM9326 ⇌ GDP(2-) + (alpha-D-Mannosyl)4-beta-D-mannosyl-diacetylchitobiosyldiphosphodolichol  (intracellular)
   Genes: KLLA0F03817g

5. R06258_c, EC 2.4.1.258
   Dolichyl phosphate + MNXM9262 ⇌ Dolichyl phosphate D-mannose + (alpha-D-Mannosyl)4-beta-D-mannosyl-diacetylchitobiosyldiphosphodolichol  (intracellular)
   Genes: KLLA0E20747g

6. MNXR36298_i, EC 2.4.1.260
   Dolichyl phosphate + MNXM9273 ⇌ Dolichyl phosphate D-mannose + MNXM9265  (intracellular)
   Genes: KLLA0C08591g

7. R06261_c, EC 2.4.1.261
   Dolichyl phosphate D-mannose + MNXM9273 ⇌ (alpha-D-Mannosyl)8-beta-D-mannosyl-diacetylchitobiosyldiphosphodolichol + Dolichyl phosphate  (intracellular)
   Genes: KLLA0D19404g

8. GDPmannose:glycolipid 1,3-alpha-D-mannosyltransferase, EC 2.4.1.132
   GDP(2-) + alpha-D-Mannosyl-beta-D-mannosyl-diacetylchitobiosyldiphosphodolichol ⇌ beta-D-Mannosyldiacetylchitobiosyldiphosphodolichol + GDP-alpha-D-mannose  (intracellular)
   Genes: KLLA0B02420g

9. GDPmannose:chitobiosyldiphosphodolichol beta-D-mannosyltransferase, EC 2.4.1.142
   GDP(2-) + beta-D-Mannosyldiacetylchitobiosyldiphosphodolichol ⇌ N,N'-Diacetylchitobiosyldiphosphodolichol + GDP-alpha-D-mannose  (intracellular)
   Genes: KLLA0B09405g

10. UDP-N-acetyl-D-glucosamine:N-acetyl-D-glucosaminyl diphosphodolichol N-acetyl-D-glucosaminyltransferase, EC 2.4.1.141
   H(+) + UDP + N,N'-Diacetylchitobiosyldiphosphodolichol ⇌ UDP-N-acetyl-alpha-D-glucosamine(2-) + N-Acetyl-D-glucosaminyldiphosphodolichol  (intracellular)
   Genes: KLLA0F18865g or KLLA0A04774g

11. GDP-mannose:glycolipid 1,2-alpha-D-mannosyltransferase, EC 2.4.1.131
   GDP-alpha-D-mannose + MNXM9296 ⇌ GDP(2-) + MNXM9326  (intracellular)
   Genes: KLLA0F03817g

12. GDP-D-mannose:D-Man-alpha-(1->3)-D-Man-beta-(1->4)-D-GlcNAc-beta-(1->4)-D-GlcNAc-diphosphodolichol alpha-6-mannosyltransferase, EC 2.4.1.257
   GDP(2-) + MNXM9296 ⇌ alpha-D-Mannosyl-beta-D-mannosyl-diacetylchitobiosyldiphosphodolichol + GDP-alpha-D-mannose  (intracellular)
   Genes: KLLA0B02420g

13. R05976_c, EC 2.4.99.18
   Dolichyl diphosphate + MNXM9288 ⇌ Protein asparagine + MNXM9308  (intracellular)
   Genes: KLLA0C11627g or KLLA0A01287g or KLLA0B01199g or KLLA0C13365g or KLLA0C13904g or KLLA0D13882g or KLLA0F07315g or KLLA0F12980g